One subsystem of AGORA 1.03 Lactobacillus reuteri MM2-3, a genome-scale metabolic model of Lactobacillus reuteri MM2-3: 8 reactions and 7 genes.

1. acyl-carrier protein synthase, EC 2.7.8.7
   apoprotein + CoA → acyl carrier protein + H+ + adenosine 3,5-bismonophosphate(4-)  (cytosol)
   Genes: 585517.3.peg.1636

2. 2 dehydropantoate 2 reductase
   2-Dehydropantoate + H+ + NADPH ⇌ NADP+ + (R)-Pantoate  (cytosol)
   Genes: 585517.3.peg.325 or 585517.3.peg.999

3. Pantothenate Kinase, EC 2.7.1.33
   ATP + (R)-Pantothenate → D-4-Phosphopantothenate + ADP + H+  (cytosol)
   Genes: 585517.3.peg.79

4. Phosphopantothenate-Cysteine Ligase, EC 6.3.2, 6.3.2.5
   D-4-Phosphopantothenate + ATP + L-cysteine → N-((R)-4-Phosphopantothenoyl)-L-cysteine + AMP + H+ + Diphosphate  (cytosol)
   Genes: 585517.3.peg.1798

5. Phosphopantothenoylcysteine Decarboxylase, EC 4.1.1.36
   N-((R)-4-Phosphopantothenoyl)-L-cysteine + H+ → CO2 + Pantetheine 4-phosphate  (cytosol)
   Genes: 585517.3.peg.1798

6. Phosphopantetheine Adenylyltransferase (Ec 2.7.7.3)
   ATP + H+ + Pantetheine 4-phosphate → Dephospho-CoA + Diphosphate  (cytosol)
   Genes: 585517.3.peg.1285

7. Dephospho Coenzyme A Kinase, EC 2.7.1.24
   ATP + Dephospho-CoA → ADP + CoA + H+  (cytosol)
   Genes: 585517.3.peg.1724

8. (R)-4-Phosphopantothenate:L-Cysteine Ligase Ec:6.3.2.5
   D-4-Phosphopantothenate + CTP + L-cysteine → N-((R)-4-Phosphopantothenoyl)-L-cysteine + CMP + H+ + Diphosphate  (cytosol)
   Genes: 585517.3.peg.1798

Subsystem: CoA synthesis